EL (cumbof/muODE): coenzyme B biosynthesis
Organism: an organism or community that the file does not name
6 reactions and 2 genes.

1. Isocitrate:NAD+ oxidoreductase (decarboxylating), EC 1.1.1.87, 1.1.1.286
   NAD + Isocitrate → CO2 + NADH + 2-Oxoglutarate  (cytosol)
   Genes: CP001726_1_2330 or CP001726_1_586
   KEGG R00709; MetaNetX MNXR100782

2. (1R,2S)-1-hydroxybutane-1,2,4-tricarboxylate:NAD+ oxidoreductase (decarboxylating), EC 1.1.1.87, 1.1.1.286
   NAD + Homoisocitrate → CO2 + NADH + 2-Oxoadipate  (cytosol)
   Genes: CP001726_1_2330 or CP001726_1_586
   KEGG R01934; MetaNetX MNXR107239

3. (1R,2S)-1-hydroxybutane-1,2,4-tricarboxylate:NAD+ oxidoreductase (decarboxylating), EC 1.1.1.87, 1.1.1.286
   NAD + Homoisocitrate ⇌ H+ + NADH + Oxaloglutarate  (cytosol)
   Genes: CP001726_1_2330 or CP001726_1_586
   KEGG R04862; MetaNetX MNXR100637

4. (1R,2S)-1-hydroxybutane-1,2,4-tricarboxylate:NAD+ oxidoreductase (decarboxylating), EC 1.1.1.87, 1.1.1.286
   H+ + Oxaloglutarate → CO2 + 2-Oxoadipate  (cytosol)
   Genes: CP001726_1_2330 or CP001726_1_586
   KEGG R01936; MetaNetX MNXR102234

5. Isocitrate:NAD+ oxidoreductase (decarboxylating), EC 1.1.1.87, 1.1.1.286
   NAD + D-threo-Isocitric acid → CO2 + NADH + 2-Oxoglutarate  (cytosol)
   Genes: CP001726_1_2330 or CP001726_1_586

6. Isocitrate:NAD+ oxidoreductase (decarboxylating), EC 1.1.1.87, 1.1.1.286
   NAD + D-erythro-Isocitric acid → CO2 + NADH + 2-Oxoglutarate  (cytosol)
   Genes: CP001726_1_2330 or CP001726_1_586